3,5-dichlorocatechol degradation in an organism or community that the file does not name
Subsystem of C_acetobutylicum (DriesClose/Validation-PaRMMoSaHN), a genome-scale metabolic model of an organism or community that the file does not name. It holds 3 reactions and 1 gene.

1. 3-oxoadipate:NAD+ oxidoreductase (rxn02141_c0), EC 1.3.1.32
   H+ + NADH + Maleylacetate => NAD + 3-Oxoadipate  (cytosol)
   Genes: BCPNCO_18690

2. 3-oxoadipate:NADP+ oxidoreductase (rxn02142_c0), EC 1.3.1.32
   H+ + NADPH + Maleylacetate => NADP + 3-Oxoadipate  (cytosol)
   Genes: BCPNCO_18690

3. maleylacetate reductase (rxn16086_c0), EC 1.3.1.32
   H+ + NADH + 5-Methylmaleylacetate => NAD + 2-Methyl-3-oxoadipate  (cytosol)
   Genes: BCPNCO_18690